Path2Models BMID000000140748: Ether lipid metabolism
Organism: Burkholderia pseudomallei MSHR346
2 reactions and 3 genes.
The model assigns no subsystems; reactions are grouped by the KEGG pathway of their KEGG reaction, so a group may be only a fragment of its pathway. Arrows are two-way because the pipeline did not curate directions.

1. Plasmenylethanolamine ethanolamine phosphohydrolase, EC 3.1.4.3
   H(+) + phosphoethanolamine + 1-O-(alk-1-enyl)-2-O-acylglycerol <-> 1-(alk-1-enyl)-2-acyl-sn-glycero-3-phosphoethanolamine + H2O  (intracellular)
   Genes: GBP346_A0278 or GBP346_A1832 or GBP346_A2924

2. R07384, EC 2.7.8.1
   H(+) + 1-(alk-1-enyl)-2-acyl-sn-glycero-3-phosphoethanolamine + CMP <-> 1-O-(alk-1-enyl)-2-O-acylglycerol + CDP-ethanolamine(1-)  (intracellular)
   Genes: GBP346_A0278 or GBP346_A1832 or GBP346_A2924

Genes: GBP346_A0278, GBP346_A1832, GBP346_A2924